glycerol-3-phosphate to fumarate electron transfer in an organism or community that the file does not name
Subsystem of GCA_000742135.1 (dienerlab/2026_strain_course), a genome-scale metabolic model of an organism or community that the file does not name. It holds 14 reactions and 9 genes.

1. glycerol-3-phosphate dehydrogenase (menaquinone 7) (rxn05739_c0), EC 1.1.5.3
   Glycerol-3-phosphate + Menaquinone 7 -> Glycerone-phosphate + mql7  (cytosol)
   Genes: KN046818_1_3950 and KN046818_1_3951 and KN046818_1_3952

2. sn-glycerol 3-phosphate:ubiquinone-8 oxidoreductase (rxn08556_c0), EC 1.1.5.3
   Glycerol-3-phosphate + Ubiquinone-8 -> Glycerone-phosphate + Ubiquinol-8  (cytosol)
   Genes: KN046818_1_3950 and KN046818_1_3951 and KN046818_1_3952

3. glycerol-3-phosphate dehydrogenase (methylmenaquinone 7) (rxn13709_c0), EC 1.1.5.3
   Glycerol-3-phosphate + methylmenaquinone 7 -> Glycerone-phosphate + methymenaquinol 7  (cytosol)
   Genes: KN046818_1_3950 and KN046818_1_3951 and KN046818_1_3952

4. sn-glycerol 3-phosphate:ubiquinone oxidoreductase (rxn14017_c0), EC 1.1.5.3
   Glycerol-3-phosphate + Q -> Glycerone-phosphate + QH2  (cytosol)
   Genes: KN046818_1_3950 and KN046818_1_3951 and KN046818_1_3952

5. sn-glycerol 3-phosphate:quinone oxidoreductase (rxn14229_c0), EC 1.1.5.3
   Glycerol-3-phosphate + Chinone -> Glycerone-phosphate + Quinol  (cytosol)
   Genes: KN046818_1_3950 and KN046818_1_3951 and KN046818_1_3952

6. fumarate reductase (rxn08527_c0), EC 1.3.5.1
   Fumarate + Menaquinol 8 -> Succinate + Menaquinone 8  (cytosol)
   Genes: (KN046818_1_1215 or KN046818_1_190 or KN046818_1_191 or KN046818_1_3658) and KN046818_1_192 and KN046818_1_193

7. fumarate reductase complex (i.e. FRD, involved in anaerobic respiration, repressed in aerobic respiration) (rxn09272_c0), EC 1.3.5.1
   Succinate + Ubiquinone-8 -> Fumarate + Ubiquinol-8  (cytosol)
   Genes: (KN046818_1_1215 or KN046818_1_190 or KN046818_1_191 or KN046818_1_3658) and KN046818_1_192 and KN046818_1_193

8. fumarate reductase (rxn08528_c0), EC 1.3.5.1
   Fumarate + 2-Demethylmenaquinol 8 -> Succinate + 2-Demethylmenaquinone 8  (cytosol)
   Genes: (KN046818_1_1215 or KN046818_1_190 or KN046818_1_191 or KN046818_1_3658) and KN046818_1_192 and KN046818_1_193

9. Succinic dehydrogenase (rxn09417_c0), EC 1.3.5.1
   Succinate + Ubiquinone-6 -> Fumarate + Ubiquinol-6  (cytosol)
   Genes: (KN046818_1_1215 or KN046818_1_190 or KN046818_1_191 or KN046818_1_3658) and KN046818_1_192 and KN046818_1_193

10. fumarate reductase (rxn10619_c0), EC 1.3.5.1
   Fumarate + Menaquinol6 -> Succinate + Menaquinone6  (cytosol)
   Genes: (KN046818_1_1215 or KN046818_1_190 or KN046818_1_191 or KN046818_1_3658) and KN046818_1_192 and KN046818_1_193

11. succinate dehydrogenase (menaquinol 7:0 proton) (rxn13706_c0), EC 1.3.5.1
   Fumarate [cytosol] + mql7 [extracellular space] <-> Succinate [cytosol] + Menaquinone 7 [extracellular space]
   Genes: (KN046818_1_1215 or KN046818_1_190 or KN046818_1_191 or KN046818_1_3658) and KN046818_1_192 and KN046818_1_193

12. succinate dehydrogenase (methylmenaquinol 7: 0proton) (rxn13707_c0), EC 1.3.5.1
   Fumarate [cytosol] + methymenaquinol 7 [extracellular space] -> Succinate [cytosol] + methylmenaquinone 7 [extracellular space]
   Genes: (KN046818_1_1215 or KN046818_1_190 or KN046818_1_191 or KN046818_1_3658) and KN046818_1_192 and KN046818_1_193

13. anaerobic glycerol-3-phosphate dehydrogenase (rxn08558_c0), EC 1.1.5.3
   Glycerol-3-phosphate + 2-Demethylmenaquinone 8 -> Glycerone-phosphate + 2-Demethylmenaquinol 8  (cytosol)
   Genes: KN046818_1_3950 and KN046818_1_3951 and KN046818_1_3952

14. glycerol-3-phosphate dehydrogenase (menaquinone-8) (rxn08557_c0), EC 1.1.5.3
   Glycerol-3-phosphate + Menaquinone 8 -> Glycerone-phosphate + Menaquinol 8  (cytosol)
   Genes: KN046818_1_3950 and KN046818_1_3951 and KN046818_1_3952